A KEGG organism pathway
Organism: Erwinia sp. E602 (Prokaryotes > Bacteria > Enterobacteria > Erwinia) (part 2 of 9)
Genes are placed on KEGG's reference pathway by orthology. The organism may not use every step.

Reaction sequence 6
(10) 1,2-Dihydroxy-5-(methylthio)pent-1-en-3-one <=> 4-Methylthio-2-oxobutanoic acid. 1,2-Dihydroxy-5-(methylthio)pent-1-en-3-one + Oxygen <=> 4-Methylthio-2-oxobutanoic acid + Formate (R07364, EC 1.13.11.54). Catalysed by 1,2-dihydroxy-3-keto-5-methylthiopentene dioxygenase: GKQ23_19055.
(11) 4-Methylthio-2-oxobutanoic acid => L-Methionine. 4-Methylthio-2-oxobutanoic acid + L-Glutamate <=> L-Methionine + 2-Oxoglutarate (R07396, EC 2.6.1.57). Catalysed by aromatic-amino-acid transaminase: GKQ23_21900. Alternatively: L-Glutamine + 4-Methylthio-2-oxobutanoic acid <=> 2-Oxoglutaramate + L-Methionine (R12507, EC 2.6.1.117). Catalysed by L-glutamine---4-(methylsulfanyl)-2-oxobutanoate aminotransferase: GKQ23_10175.

Reaction sequence 7
(1) beta-D-Glucose 6-phosphate <=> D-Glucono-1,5-lactone 6-phosphate. beta-D-Glucose 6-phosphate + NADP+ <=> D-Glucono-1,5-lactone 6-phosphate + NADPH + H+ (R02736, EC 1.1.1.363, 1.1.1.49). Catalysed by glucose-6-phosphate 1-dehydrogenase: zwf (GKQ23_14065). Alternatively: beta-D-Glucose 6-phosphate + NAD+ <=> D-Glucono-1,5-lactone 6-phosphate + NADH + H+ (R10907, EC 1.1.1.363). Catalysed by glucose-6-phosphate 1-dehydrogenase: zwf.
(2) D-Glucono-1,5-lactone 6-phosphate <=> 6-Phospho-D-gluconate. D-Glucono-1,5-lactone 6-phosphate + H2O <=> 6-Phospho-D-gluconate (R02035, EC 3.1.1.31). Catalysed by 6-phosphogluconolactonase: GKQ23_00865, GKQ23_04940, GKQ23_17130.
(3) 6-Phospho-D-gluconate <=> D-Ribulose 5-phosphate. 6-Phospho-D-gluconate + NADP+ <=> D-Ribulose 5-phosphate + CO2 + NADPH + H+ (R01528, EC 1.1.1.44). Catalysed by 6-phosphogluconate dehydrogenase: gndA (GKQ23_09130). Alternatively: 6-Phospho-D-gluconate + NAD+ <=> D-Ribulose 5-phosphate + CO2 + NADH + H+ (R10221, EC 1.1.1.343). Catalysed by 6-phosphogluconate dehydrogenase: gndA.
(4) D-Ribulose 5-phosphate <=> D-Xylulose 5-phosphate (R01529, EC 5.1.3.1). Catalysed by ribulose-phosphate 3-epimerase: GKQ23_02880.
(5) From the product of step 3: D-Ribulose 5-phosphate <=> D-Ribose 5-phosphate. D-Ribose 5-phosphate <=> D-Ribulose 5-phosphate (R01056, EC 5.3.1.6). Catalysed by ribose 5-phosphate isomerase A: rpiA (GKQ23_05275); ribose 5-phosphate isomerase B: rpiB (GKQ23_01130).
(6) D-Ribose 5-phosphate + D-Xylulose 5-phosphate <=> Sedoheptulose 7-phosphate + D-Glyceraldehyde 3-phosphate. Sedoheptulose 7-phosphate + D-Glyceraldehyde 3-phosphate <=> D-Ribose 5-phosphate + D-Xylulose 5-phosphate (R01641, EC 2.2.1.1). Catalysed by transketolase: GKQ23_01045, GKQ23_01050, tkt (GKQ23_05235), tkt (GKQ23_07380).
(7) Sedoheptulose 7-phosphate + D-Glyceraldehyde 3-phosphate <=> D-Erythrose 4-phosphate + D-Fructose 6-phosphate (R08575, EC 2.2.1.2). Catalysed by transaldolase: tal (GKQ23_07385), tal (GKQ23_20250).
(8) D-Erythrose 4-phosphate + D-Xylulose 5-phosphate <=> D-Fructose 6-phosphate + D-Glyceraldehyde 3-phosphate. D-Fructose 6-phosphate + D-Glyceraldehyde 3-phosphate <=> D-Erythrose 4-phosphate + D-Xylulose 5-phosphate (R01067, EC 2.2.1.1). Catalysed by transketolase: GKQ23_01045, GKQ23_01050, tkt.
(9) D-Fructose 6-phosphate <=> alpha-D-Glucose 6-phosphate. alpha-D-Glucose 6-phosphate <=> D-Fructose 6-phosphate (R13199, EC 5.3.1.9). Catalysed by glucose-6-phosphate isomerase: GKQ23_21995.
(10) alpha-D-Glucose 6-phosphate <=> beta-D-Glucose 6-phosphate (R02739, EC 5.1.3.15, 5.3.1.9). Catalysed by glucose-6-phosphate 1-epimerase: GKQ23_13410; glucose-6-phosphate isomerase: GKQ23_21995.

Reaction sequence 8
(1) Pyruvate <=> (S)-2-Acetolactate. (S)-2-Acetolactate + CO2 <=> 2 Pyruvate (R00226, EC 2.2.1.6). Catalysed by acetolactate synthase I/II/III large subunit: GKQ23_05225, ilvI (GKQ23_20050), GKQ23_22635; acetolactate synthase I/III small subunit: ilvN (GKQ23_20045); acetolactate synthase II small subunit: ilvM (GKQ23_22630).
(2) (S)-2-Acetolactate <=> 3-Hydroxy-3-methyl-2-oxobutanoic acid (R05071, EC 1.1.1.86). Catalysed by ketol-acid reductoisomerase: ilvC (GKQ23_22605).
(3) 3-Hydroxy-3-methyl-2-oxobutanoic acid => (R)-2,3-Dihydroxy-3-methylbutanoate. (R)-2,3-Dihydroxy-3-methylbutanoate + NADP+ <=> 3-Hydroxy-3-methyl-2-oxobutanoic acid + NADPH + H+ (R04440, EC 1.1.1.86). Catalysed by ketol-acid reductoisomerase: ilvC.
* Alternative to steps 2-3: (S)-2-Acetolactate => (R)-2,3-Dihydroxy-3-methylbutanoate. (R)-2,3-Dihydroxy-3-methylbutanoate + NADP+ <=> (S)-2-Acetolactate + NADPH + H+ (R04439, EC 1.1.1.86). Catalysed by ketol-acid reductoisomerase: ilvC.
(4) (R)-2,3-Dihydroxy-3-methylbutanoate <=> 3-Methyl-2-oxobutanoic acid. (R)-2,3-Dihydroxy-3-methylbutanoate <=> 3-Methyl-2-oxobutanoic acid + H2O (R04441, EC 4.2.1.9). Catalysed by dihydroxy-acid dehydratase: ilvD (GKQ23_22620).
(5) 3-Methyl-2-oxobutanoic acid <=> L-Valine. L-Valine + 2-Oxoglutarate <=> 3-Methyl-2-oxobutanoic acid + L-Glutamate (R01214, EC 2.6.1.42). Catalysed by branched-chain amino acid aminotransferase: GKQ23_14905, GKQ23_22625.
(6) New starting compound: 2-Oxobutanoate <=> (S)-2-Aceto-2-hydroxybutanoate. Pyruvate + 2-Oxobutanoate <=> (S)-2-Aceto-2-hydroxybutanoate + CO2 (R08648, EC 2.2.1.6). Catalysed by acetolactate synthase I/II/III large subunit: GKQ23_05225, ilvI, GKQ23_22635; acetolactate synthase I/III small subunit: ilvN; acetolactate synthase II small subunit: ilvM.
(7) (S)-2-Aceto-2-hydroxybutanoate <=> (R)-3-Hydroxy-3-methyl-2-oxopentanoate (R05069, EC 1.1.1.86). Catalysed by ketol-acid reductoisomerase: ilvC.
(8) (R)-3-Hydroxy-3-methyl-2-oxopentanoate => (R)-2,3-Dihydroxy-3-methylpentanoate. (R)-2,3-Dihydroxy-3-methylpentanoate + NADP+ <=> (R)-3-Hydroxy-3-methyl-2-oxopentanoate + NADPH + H+ (R05068, EC 1.1.1.86). Catalysed by ketol-acid reductoisomerase: ilvC.
(9) (R)-2,3-Dihydroxy-3-methylpentanoate <=> (S)-3-Methyl-2-oxopentanoic acid. (R)-2,3-Dihydroxy-3-methylpentanoate <=> (S)-3-Methyl-2-oxopentanoic acid + H2O (R05070, EC 4.2.1.9). Catalysed by dihydroxy-acid dehydratase: ilvD.
(10) (S)-3-Methyl-2-oxopentanoic acid <=> L-Isoleucine. L-Isoleucine + 2-Oxoglutarate <=> (S)-3-Methyl-2-oxopentanoic acid + L-Glutamate (R02199, EC 2.6.1.42). Catalysed by branched-chain amino acid aminotransferase: GKQ23_14905, GKQ23_22625.

Reaction sequence 9
(1) L-Glutamate <=> L-Glutamyl-tRNA(Glu). tRNA(Glu) + L-Glutamate + ATP <=> L-Glutamyl-tRNA(Glu) + Diphosphate + AMP (R05578, EC 6.1.1.17). Catalysed by glutamyl-tRNA synthetase: gltX (GKQ23_07605).
(2) L-Glutamyl-tRNA(Glu) <=> (S)-4-Amino-5-oxopentanoate. L-Glutamyl-tRNA(Glu) + NADPH + H+ <=> (S)-4-Amino-5-oxopentanoate + tRNA(Glu) + NADP+ (R04109, EC 1.2.1.70). Catalysed by glutamyl-tRNA reductase: hemA (GKQ23_10400).
(3) (S)-4-Amino-5-oxopentanoate <=> 5-Aminolevulinate. 5-Aminolevulinate <=> (S)-4-Amino-5-oxopentanoate (R02272, EC 5.4.3.8). Catalysed by glutamate-1-semialdehyde 2,1-aminomutase: hemL (GKQ23_19535).
(4) 5-Aminolevulinate <=> Porphobilinogen. 2 5-Aminolevulinate <=> Porphobilinogen + 2 H2O (R00036, EC 4.2.1.24). Catalysed by porphobilinogen synthase: hemB (GKQ23_14435).
(5) Porphobilinogen <=> Hydroxymethylbilane. 4 Porphobilinogen + H2O <=> Hydroxymethylbilane + 4 Ammonia (R00084, EC 2.5.1.61). Catalysed by hydroxymethylbilane synthase: hemC (GKQ23_22465).
(6) Hydroxymethylbilane <=> Uroporphyrinogen III. Hydroxymethylbilane <=> Uroporphyrinogen III + H2O (R03165, EC 4.2.1.75). Catalysed by uroporphyrinogen-III synthase: hemD (GKQ23_22470).
(7) Uroporphyrinogen III <=> Coproporphyrinogen III. Uroporphyrinogen III <=> Coproporphyrinogen III + 4 CO2 (R03197, EC 4.1.1.37). Catalysed by uroporphyrinogen decarboxylase: hemE (GKQ23_22120).
(8) Coproporphyrinogen III <=> Protoporphyrinogen IX. Coproporphyrinogen III + Oxygen <=> Protoporphyrinogen IX + 2 CO2 + 2 H2O (R03220, EC 1.3.3.3). Catalysed by coproporphyrinogen III oxidase: hemF (GKQ23_07395). Alternatively: Coproporphyrinogen III + 2 S-Adenosyl-L-methionine <=> Protoporphyrinogen IX + 2 CO2 + 2 L-Methionine + 2 5'-Deoxyadenosine (R06895, EC 1.3.98.3). Catalysed by oxygen-independent coproporphyrinogen III oxidase: hemN (GKQ23_23300).
(9) Protoporphyrinogen IX <=> Protoporphyrin. Protoporphyrinogen IX + 3 Quinone <=> Protoporphyrin + 3 Hydroquinone (R09489, EC 1.3.5.3). Catalysed by menaquinone-dependent protoporphyrinogen oxidase: hemG (GKQ23_22275).
(10) Protoporphyrin <=> Heme. Protoporphyrin + Fe2+ <=> Heme + 2 H+ (R00310, EC 4.98.1.1). Catalysed by protoporphyrin/coproporphyrin ferrochelatase: GKQ23_18375.

Reaction sequence 10
(1) 5-Phospho-alpha-D-ribose 1-diphosphate <=> 1-(5-Phospho-D-ribosyl)-ATP. 1-(5-Phospho-D-ribosyl)-ATP + Diphosphate <=> ATP + 5-Phospho-alpha-D-ribose 1-diphosphate (R01071, EC 2.4.2.17). Catalysed by ATP phosphoribosyltransferase: hisG (GKQ23_09185).
(2) 1-(5-Phospho-D-ribosyl)-ATP <=> Phosphoribosyl-AMP. 1-(5-Phospho-D-ribosyl)-ATP + H2O <=> Phosphoribosyl-AMP + Diphosphate (R04035, EC 3.6.1.31). Catalysed by phosphoribosyl-AMP cyclohydrolase / phosphoribosyl-ATP pyrophosphohydrolase: GKQ23_09150.
(3) Phosphoribosyl-AMP <=> 5-(5-Phospho-D-ribosylaminoformimino)-1-(5-phosphoribosyl)-imidazole-4-carboxamide. Phosphoribosyl-AMP + H2O <=> 5-(5-Phospho-D-ribosylaminoformimino)-1-(5-phosphoribosyl)-imidazole-4-carboxamide (R04037, EC 3.5.4.19). Catalysed by phosphoribosyl-AMP cyclohydrolase / phosphoribosyl-ATP pyrophosphohydrolase: GKQ23_09150.
(4) 5-(5-Phospho-D-ribosylaminoformimino)-1-(5-phosphoribosyl)-imidazole-4-carboxamide <=> N-(5'-Phospho-D-1'-ribulosylformimino)-5-amino-1-(5''-phospho-D-ribosyl)-4-imidazolecarboxamide (R04640, EC 5.3.1.16). Catalysed by phosphoribosylformimino-5-aminoimidazole carboxamide ribotide isomerase: hisA (GKQ23_09160).
(5) N-(5'-Phospho-D-1'-ribulosylformimino)-5-amino-1-(5''-phospho-D-ribosyl)-4-imidazolecarboxamide <=> D-erythro-1-(Imidazol-4-yl)glycerol 3-phosphate. N-(5'-Phospho-D-1'-ribulosylformimino)-5-amino-1-(5''-phospho-D-ribosyl)-4-imidazolecarboxamide + L-Glutamine <=> D-erythro-1-(Imidazol-4-yl)glycerol 3-phosphate + 1-(5'-Phosphoribosyl)-5-amino-4-imidazolecarboxamide + L-Glutamate (R04558, EC 4.3.2.10). Catalysed by imidazole glycerol-phosphate synthase subunit HisF: hisF (GKQ23_09155); imidazole glycerol-phosphate synthase subunit HisH: hisH (GKQ23_09165).
(6) D-erythro-1-(Imidazol-4-yl)glycerol 3-phosphate <=> 3-(Imidazol-4-yl)-2-oxopropyl phosphate. D-erythro-1-(Imidazol-4-yl)glycerol 3-phosphate <=> 3-(Imidazol-4-yl)-2-oxopropyl phosphate + H2O (R03457, EC 4.2.1.19). Catalysed by imidazoleglycerol-phosphate dehydratase / histidinol-phosphatase: hisB (GKQ23_09170).
(7) 3-(Imidazol-4-yl)-2-oxopropyl phosphate <=> L-Histidinol phosphate. L-Histidinol phosphate + 2-Oxoglutarate <=> 3-(Imidazol-4-yl)-2-oxopropyl phosphate + L-Glutamate (R03243, EC 2.6.1.9). Catalysed by histidinol-phosphate aminotransferase: hisC (GKQ23_09175).
(8) L-Histidinol phosphate <=> L-Histidinol. L-Histidinol phosphate + H2O <=> L-Histidinol + Orthophosphate (R03013, EC 3.1.3.15). Catalysed by imidazoleglycerol-phosphate dehydratase / histidinol-phosphatase: hisB.
(9) L-Histidinol <=> L-Histidinal. L-Histidinol + NAD+ <=> L-Histidinal + NADH + H+ (R03012, EC 1.1.1.23). Catalysed by histidinol dehydrogenase: hisD (GKQ23_09180).
(10) L-Histidinal <=> L-Histidine. L-Histidinal + H2O + NAD+ <=> L-Histidine + NADH + H+ (R01163, EC 1.1.1.23). Catalysed by histidinol dehydrogenase: hisD.

Reaction sequence 11
(1) UDP-N-acetyl-alpha-D-glucosamine <=> UDP-3-O-(3-hydroxytetradecanoyl)-N-acetylglucosamine. (3R)-3-Hydroxytetradecanoyl-[acyl-carrier protein] + UDP-N-acetyl-alpha-D-glucosamine <=> Acyl-carrier protein + UDP-3-O-(3-hydroxytetradecanoyl)-N-acetylglucosamine (R04567, EC 2.3.1.129). Catalysed by UDP-N-acetylglucosamine acyltransferase: lpxA (GKQ23_19365).
(2) UDP-3-O-(3-hydroxytetradecanoyl)-N-acetylglucosamine <=> UDP-3-O-(3-hydroxytetradecanoyl)-D-glucosamine. UDP-3-O-(3-hydroxytetradecanoyl)-N-acetylglucosamine + H2O <=> UDP-3-O-(3-hydroxytetradecanoyl)-D-glucosamine + Acetate (R04587, EC 3.5.1.108). Catalysed by UDP-3-O-[3-hydroxymyristoyl] N-acetylglucosamine deacetylase: lpxC (GKQ23_19960).
(3) UDP-3-O-(3-hydroxytetradecanoyl)-D-glucosamine <=> UDP-2,3-bis(3-hydroxytetradecanoyl)glucosamine. UDP-3-O-(3-hydroxytetradecanoyl)-D-glucosamine + (3R)-3-Hydroxytetradecanoyl-[acyl-carrier protein] <=> UDP-2,3-bis(3-hydroxytetradecanoyl)glucosamine + Acyl-carrier protein (R04550, EC 2.3.1.191). Catalysed by UDP-3-O-[3-hydroxymyristoyl] glucosamine N-acyltransferase: lpxD (GKQ23_19375).
(4) UDP-2,3-bis(3-hydroxytetradecanoyl)glucosamine <=> Lipid X. UDP-2,3-bis(3-hydroxytetradecanoyl)glucosamine + H2O <=> UMP + Lipid X (R04549, EC 3.6.1.54). Catalysed by UDP-2,3-diacylglucosamine hydrolase: lpxH (GKQ23_18205).
(5) UDP-2,3-bis(3-hydroxytetradecanoyl)glucosamine + Lipid X <=> Lipid A disaccharide. UDP-2,3-bis(3-hydroxytetradecanoyl)glucosamine + Lipid X <=> UDP + Lipid A disaccharide (R04606, EC 2.4.1.182). Catalysed by lipid-A-disaccharide synthase: lpxB (GKQ23_19360).
(6) Lipid A disaccharide <=> 2,3,2'3'-Tetrakis(3-hydroxytetradecanoyl)-D-glucosaminyl-1,6-beta-D-glucosamine 1,4'-bisphosphate. ATP + Lipid A disaccharide <=> ADP + 2,3,2'3'-Tetrakis(3-hydroxytetradecanoyl)-D-glucosaminyl-1,6-beta-D-glucosamine 1,4'-bisphosphate (R04657, EC 2.7.1.130). Catalysed by tetraacyldisaccharide 4'-kinase: lpxK (GKQ23_16255).
(7) 2,3,2'3'-Tetrakis(3-hydroxytetradecanoyl)-D-glucosaminyl-1,6-beta-D-glucosamine 1,4'-bisphosphate <=> 3-Deoxy-D-manno-octulosonyl-lipid IV(A). 2,3,2'3'-Tetrakis(3-hydroxytetradecanoyl)-D-glucosaminyl-1,6-beta-D-glucosamine 1,4'-bisphosphate + CMP-3-deoxy-D-manno-octulosonate <=> 3-Deoxy-D-manno-octulosonyl-lipid IV(A) + CMP (R04658, EC 2.4.99.12). Catalysed by 3-deoxy-D-manno-octulosonic-acid transferase: GKQ23_23055.
(8) 3-Deoxy-D-manno-octulosonyl-lipid IV(A) <=> KDO2-lipid IVA. 3-Deoxy-D-manno-octulosonyl-lipid IV(A) + CMP-3-deoxy-D-manno-octulosonate <=> KDO2-lipid IVA + CMP (R05074, EC 2.4.99.13). Catalysed by 3-deoxy-D-manno-octulosonic-acid transferase: GKQ23_23055.
(9) KDO2-lipid IVA <=> Lauroyl-KDO2-lipid IV(A). Dodecanoyl-[acyl-carrier protein] + KDO2-lipid IVA <=> Lauroyl-KDO2-lipid IV(A) + Acyl-carrier protein (R05146, EC 2.3.1.241). Catalysed by Kdo2-lipid IVA lauroyltransferase/acyltransferase: lpxL (GKQ23_15530).
(10) Lauroyl-KDO2-lipid IV(A) <=> KDO2-lipid A. Tetradecanoyl-[acp] + Lauroyl-KDO2-lipid IV(A) <=> KDO2-lipid A + Acyl-carrier protein (R05075, EC 2.3.1.243). Catalysed by lauroyl-Kdo2-lipid IVA myristoyltransferase: lpxM (GKQ23_14090).

Reaction sequence 12
(1) alpha-D-Glucose <=> alpha-D-Glucose 6-phosphate. ATP + alpha-D-Glucose <=> ADP + alpha-D-Glucose 6-phosphate (R01786, EC 2.7.1.2). Catalysed by glucokinase: GKQ23_07660.
(2) alpha-D-Glucose 6-phosphate <=> D-Fructose 6-phosphate. Reaction R13199 (GKQ23_21995), as in step 9 of reaction sequence 7.
(3) D-Fructose 6-phosphate <=> D-Fructose 1,6-bisphosphate. ATP + D-Fructose 6-phosphate <=> ADP + D-Fructose 1,6-bisphosphate (R00756, EC 2.7.1.11). Catalysed by 6-phosphofructokinase 1: GKQ23_21405, pfkA (GKQ23_22925).
(4) D-Fructose 1,6-bisphosphate <=> Glycerone phosphate + D-Glyceraldehyde 3-phosphate (R01068, EC 4.1.2.13). Catalysed by fructose-bisphosphate aldolase, class II: fbaA (GKQ23_05250).
(5) Glycerone phosphate <=> D-Glyceraldehyde 3-phosphate. D-Glyceraldehyde 3-phosphate <=> Glycerone phosphate (R01015, EC 5.3.1.1). Catalysed by triosephosphate isomerase (TIM): GKQ23_01150, tpiA (GKQ23_22855).
(6) D-Glyceraldehyde 3-phosphate <=> 3-Phospho-D-glyceroyl phosphate. D-Glyceraldehyde 3-phosphate + Orthophosphate + NAD+ <=> 3-Phospho-D-glyceroyl phosphate + NADH + H+ (R01061, EC 1.2.1.12). Catalysed by glyceraldehyde 3-phosphate dehydrogenase (phosphorylating): gapA (GKQ23_13405).
(7) 3-Phospho-D-glyceroyl phosphate <=> 3-Phospho-D-glycerate. ATP + 3-Phospho-D-glycerate <=> ADP + 3-Phospho-D-glyceroyl phosphate (R01512, EC 2.7.2.3). Catalysed by phosphoglycerate kinase: GKQ23_05245.
(8) 3-Phospho-D-glycerate <=> 2-Phospho-D-glycerate. 2-Phospho-D-glycerate <=> 3-Phospho-D-glycerate (R01518, EC 5.4.2.11). Catalysed by 2,3-bisphosphoglycerate-dependent phosphoglycerate mutase: gpmA (GKQ23_17185); 2,3-bisphosphoglycerate-dependent phosphoglycerate mutase: gpmB (GKQ23_20315).
(9) 2-Phospho-D-glycerate <=> Phosphoenolpyruvate. 2-Phospho-D-glycerate <=> Phosphoenolpyruvate + H2O (R00658, EC 4.2.1.11). Catalysed by enolase 1/2/3: GKQ23_05750.
(10) Phosphoenolpyruvate <=> Pyruvate. ATP + Pyruvate <=> ADP + Phosphoenolpyruvate (R00200, EC 2.7.1.40). Catalysed by pyruvate kinase: pykF (GKQ23_11225), pyk (GKQ23_14075).

Reaction sequence 13
(1) L-Aspartate <=> 4-Phospho-L-aspartate. ATP + L-Aspartate <=> ADP + 4-Phospho-L-aspartate (R00480, EC 2.7.2.4). Catalysed by aspartate kinase: lysC (GKQ23_22000); bifunctional aspartokinase / homoserine dehydrogenase 1: thrA (GKQ23_20285); bifunctional aspartokinase / homoserine dehydrogenase 2: GKQ23_22760.
(2) 4-Phospho-L-aspartate <=> L-Aspartate 4-semialdehyde. L-Aspartate 4-semialdehyde + Orthophosphate + NADP+ <=> 4-Phospho-L-aspartate + NADPH + H+ (R02291, EC 1.2.1.11). Catalysed by aspartate-semialdehyde dehydrogenase: asd (GKQ23_02690).
(3) L-Aspartate 4-semialdehyde <=> (2S,4S)-4-Hydroxy-2,3,4,5-tetrahydrodipicolinate. L-Aspartate 4-semialdehyde + Pyruvate <=> (2S,4S)-4-Hydroxy-2,3,4,5-tetrahydrodipicolinate + H2O (R10147, EC 4.3.3.7). Catalysed by 4-hydroxy-tetrahydrodipicolinate synthase: dapA (GKQ23_07275), GKQ23_08560.
(4) (2S,4S)-4-Hydroxy-2,3,4,5-tetrahydrodipicolinate <=> 2,3,4,5-Tetrahydrodipicolinate. 2,3,4,5-Tetrahydrodipicolinate + NAD+ + H2O <=> (2S,4S)-4-Hydroxy-2,3,4,5-tetrahydrodipicolinate + NADH + H+ (R04198, EC 1.17.1.8). Catalysed by 4-hydroxy-tetrahydrodipicolinate reductase: dapB (GKQ23_20180). Alternatively: 2,3,4,5-Tetrahydrodipicolinate + NADP+ + H2O <=> (2S,4S)-4-Hydroxy-2,3,4,5-tetrahydrodipicolinate + NADPH + H+ (R04199, EC 1.17.1.8). Catalysed by 4-hydroxy-tetrahydrodipicolinate reductase: dapB.
(5) 2,3,4,5-Tetrahydrodipicolinate <=> N-Succinyl-2-L-amino-6-oxoheptanedioate. Succinyl-CoA + 2,3,4,5-Tetrahydrodipicolinate + H2O <=> CoA + N-Succinyl-2-L-amino-6-oxoheptanedioate (R04365, EC 2.3.1.117). Catalysed by 2,3,4,5-tetrahydropyridine-2,6-dicarboxylate N-succinyltransferase: dapD (GKQ23_19440).
(6) N-Succinyl-2-L-amino-6-oxoheptanedioate <=> N-Succinyl-LL-2,6-diaminoheptanedioate. N-Succinyl-LL-2,6-diaminoheptanedioate + 2-Oxoglutarate <=> N-Succinyl-2-L-amino-6-oxoheptanedioate + L-Glutamate (R04475, EC 2.6.1.17). Catalysed by acetylornithine/N-succinyldiaminopimelate aminotransferase: astC (GKQ23_02920).
(7) N-Succinyl-LL-2,6-diaminoheptanedioate <=> LL-2,6-Diaminoheptanedioate. N-Succinyl-LL-2,6-diaminoheptanedioate + H2O <=> Succinate + LL-2,6-Diaminoheptanedioate (R02734, EC 3.5.1.18). Catalysed by succinyl-diaminopimelate desuccinylase: GKQ23_01020, dapE (GKQ23_07310).
(8) LL-2,6-Diaminoheptanedioate <=> meso-2,6-Diaminoheptanedioate (R02735, EC 5.1.1.7). Catalysed by diaminopimelate epimerase: dapF (GKQ23_22450).
(9) meso-2,6-Diaminoheptanedioate <=> L-Lysine. meso-2,6-Diaminoheptanedioate <=> L-Lysine + CO2 (R00451, EC 4.1.1.20). Catalysed by diaminopimelate decarboxylase: lysA (GKQ23_05475).

Reaction sequence 14 (genes listed for only part of it)
(1) L-Aspartate <=> 4-Phospho-L-aspartate. Reaction R00480 (lysC, thrA, GKQ23_22760), as in step 1 of reaction sequence 13.
(2) 4-Phospho-L-aspartate <=> L-Aspartate 4-semialdehyde. Reaction R02291 (asd), as in step 2 of reaction sequence 13.
(3) L-Aspartate 4-semialdehyde <=> L-Homoserine. L-Homoserine + NAD+ <=> L-Aspartate 4-semialdehyde + NADH + H+ (R01773, EC 1.1.1.3). Catalysed by bifunctional aspartokinase / homoserine dehydrogenase 1: thrA; bifunctional aspartokinase / homoserine dehydrogenase 2: GKQ23_22760. Alternatively: L-Homoserine + NADP+ <=> L-Aspartate 4-semialdehyde + NADPH + H+ (R01775, EC 1.1.1.3). Catalysed by bifunctional aspartokinase / homoserine dehydrogenase 1: thrA; bifunctional aspartokinase / homoserine dehydrogenase 2: GKQ23_22760.
(4) L-Homoserine <=> O-Succinyl-L-homoserine. Succinyl-CoA + L-Homoserine <=> CoA + O-Succinyl-L-homoserine (R01777, EC 2.3.1.46). Catalysed by homoserine O-acetyltransferase/O-succinyltransferase: GKQ23_17935; homoserine O-succinyltransferase/O-acetyltransferase: metA (GKQ23_22055).
(5) O-Succinyl-L-homoserine <=> L-Cystathionine. O-Succinyl-L-homoserine + L-Cysteine <=> L-Cystathionine + Succinate (R03260, EC 2.5.1.48). Catalysed by cystathionine gamma-synthase: metB (GKQ23_22765).
(6) From the product of step 3: L-Homoserine <=> O-Phospho-L-homoserine. ATP + L-Homoserine <=> ADP + O-Phospho-L-homoserine (R01771, EC 2.7.1.39). Catalysed by homoserine kinase: thrB (GKQ23_20280).
(7) O-Phospho-L-homoserine <=> L-Cystathionine. Reaction R13363. No gene is listed for this step.
(8) L-Cystathionine <=> L-Homocysteine. L-Cystathionine + H2O <=> L-Homocysteine + Ammonia + Pyruvate (R01286, EC 4.4.1.13). Catalysed by cysteine-S-conjugate beta-lyase: metC (GKQ23_04455); cysteine-S-conjugate beta-lyase: GKQ23_10300, GKQ23_14180.
(9) L-Homocysteine <=> L-Methionine. 5-Methyltetrahydrofolate + L-Homocysteine <=> Tetrahydrofolate + L-Methionine (R00946, EC 2.1.1.13). Catalysed by 5-methyltetrahydrofolate--homocysteine methyltransferase: metH (GKQ23_22015). Alternatively: 5-Methyltetrahydropteroyltri-L-glutamate + L-Homocysteine <=> Tetrahydropteroyltri-L-glutamate + L-Methionine (R04405, EC 2.1.1.14). Catalysed by 5-methyltetrahydropteroyltriglutamate--homocysteine methyltransferase: GKQ23_12220, metE (GKQ23_22370).

Reaction sequence 15
(1) GTP <=> 2,5-Diamino-6-(5-phospho-D-ribosylamino)pyrimidin-4(3H)-one. GTP + 4 H2O <=> Formate + 2,5-Diamino-6-(5-phospho-D-ribosylamino)pyrimidin-4(3H)-one + 2 Orthophosphate (R00425, EC 3.5.4.25). Catalysed by GTP cyclohydrolase II: ribA (GKQ23_12790).
(2) 2,5-Diamino-6-(5-phospho-D-ribosylamino)pyrimidin-4(3H)-one <=> 5-Amino-6-(5'-phosphoribosylamino)uracil. 2,5-Diamino-6-(5-phospho-D-ribosylamino)pyrimidin-4(3H)-one + H2O <=> 5-Amino-6-(5'-phosphoribosylamino)uracil + Ammonia (R03459, EC 3.5.4.26). Catalysed by diaminohydroxyphosphoribosylaminopyrimidine deaminase / 5-amino-6-(5-phosphoribosylamino)uracil reductase: ribD (GKQ23_18710).
(3) 5-Amino-6-(5'-phosphoribosylamino)uracil <=> 5-Amino-6-(5'-phospho-D-ribitylamino)uracil. 5-Amino-6-(5'-phospho-D-ribitylamino)uracil + NADP+ <=> 5-Amino-6-(5'-phosphoribosylamino)uracil + NADPH + H+ (R03458, EC 1.1.1.193). Catalysed by diaminohydroxyphosphoribosylaminopyrimidine deaminase / 5-amino-6-(5-phosphoribosylamino)uracil reductase: ribD.
(4) 5-Amino-6-(5'-phospho-D-ribitylamino)uracil <=> 5-Amino-6-(1-D-ribitylamino)uracil. 5-Amino-6-(5'-phospho-D-ribitylamino)uracil + H2O <=> 5-Amino-6-(1-D-ribitylamino)uracil + Orthophosphate (R07280, EC 3.1.3.104). Catalysed by FMN hydrolase / 5-amino-6-(5-phospho-D-ribitylamino)uracil phosphatase: yigB (GKQ23_22435).
(5) New starting compound: D-Ribulose 5-phosphate <=> L-3,4-Dihydroxybutan-2-one 4-phosphate. D-Ribulose 5-phosphate <=> L-3,4-Dihydroxybutan-2-one 4-phosphate + Formate (R07281, EC 4.1.99.12). Catalysed by 3,4-dihydroxy 2-butanone 4-phosphate synthase: ribB (GKQ23_04320).
(6) 5-Amino-6-(1-D-ribitylamino)uracil + L-3,4-Dihydroxybutan-2-one 4-phosphate <=> 6,7-Dimethyl-8-(D-ribityl)lumazine. 5-Amino-6-(1-D-ribitylamino)uracil + L-3,4-Dihydroxybutan-2-one 4-phosphate <=> 6,7-Dimethyl-8-(D-ribityl)lumazine + 2 H2O + Orthophosphate (R04457, EC 2.5.1.78). Catalysed by 6,7-dimethyl-8-ribityllumazine synthase: GKQ23_12115, ribE (GKQ23_18705).
(7) 6,7-Dimethyl-8-(D-ribityl)lumazine <=> Riboflavin. 2 6,7-Dimethyl-8-(D-ribityl)lumazine <=> Riboflavin + 5-Amino-6-(1-D-ribitylamino)uracil (R00066, EC 2.5.1.9). Catalysed by riboflavin synthase: GKQ23_11250.
(8) Riboflavin <=> FMN. ATP + Riboflavin <=> ADP + FMN (R00549, EC 2.7.1.26). Catalysed by riboflavin kinase / FMN adenylyltransferase: ribF (GKQ23_20210).
(9) FMN <=> FAD. ATP + FMN <=> Diphosphate + FAD (R00161, EC 2.7.7.2). Catalysed by riboflavin kinase / FMN adenylyltransferase: ribF.

Reaction sequence 16
(1) Chorismate <=> 4-Hydroxybenzoate. 4-Hydroxybenzoate + Pyruvate <=> Chorismate (R01302, EC 4.1.3.40). Catalysed by chorismate lyase: ubiC (GKQ23_21965).
(2) 4-Hydroxybenzoate + all-trans-Polyprenyl diphosphate <=> 4-Hydroxy-3-polyprenylbenzoate. all-trans-Polyprenyl diphosphate + 4-Hydroxybenzoate <=> 4-Hydroxy-3-polyprenylbenzoate + Diphosphate (R05000, EC 2.5.1.39). Catalysed by 4-hydroxybenzoate polyprenyltransferase: GKQ23_21960.
(3) 4-Hydroxy-3-polyprenylbenzoate <=> 2-Polyprenylphenol. 2-Polyprenylphenol + CO2 <=> 4-Hydroxy-3-polyprenylbenzoate (R04985, EC 4.1.1.98). Catalysed by 4-hydroxy-3-polyprenylbenzoate decarboxylase: ubiD (GKQ23_22310); flavin prenyltransferase: GKQ23_08125.
(4) 2-Polyprenylphenol <=> 2-Polyprenyl-6-hydroxyphenol. 2-Polyprenylphenol + NADPH + H+ + Oxygen <=> 2-Polyprenyl-6-hydroxyphenol + NADP+ + H2O (R08768, EC 1.14.13.240). Catalysed by 2-polyprenylphenol 6-hydroxylase: ubiI (GKQ23_05315).
(5) 2-Polyprenyl-6-hydroxyphenol <=> 2-Polyprenyl-6-methoxyphenol. 2-Polyprenyl-6-hydroxyphenol + S-Adenosyl-L-methionine <=> 2-Polyprenyl-6-methoxyphenol + S-Adenosyl-L-homocysteine (R08769, EC 2.1.1.222). Catalysed by 2-polyprenyl-6-hydroxyphenyl methylase / 3-demethylubiquinone-9 3-methyltransferase: ubiG (GKQ23_08415).
(6) 2-Polyprenyl-6-methoxyphenol <=> 2-Methoxy-6-all-trans-polyprenyl-1,4-benzoquinol. 2-Polyprenyl-6-methoxyphenol + Oxygen <=> 2-Methoxy-6-all-trans-polyprenyl-1,4-benzoquinol + H2O (R12658, EC 1.14.13.-). Catalysed by 2-octaprenyl-6-methoxyphenol hydroxylase: ubiH (GKQ23_05310).
(7) 2-Methoxy-6-all-trans-polyprenyl-1,4-benzoquinol <=> 5-Methoxy-2-methyl-3-(all-trans-polyprenyl)benzene-1,4-diol. S-Adenosyl-L-methionine + 2-Methoxy-6-all-trans-polyprenyl-1,4-benzoquinol <=> S-Adenosyl-L-homocysteine + 5-Methoxy-2-methyl-3-(all-trans-polyprenyl)benzene-1,4-diol (R09737, EC 2.1.1.201). Catalysed by demethylmenaquinone methyltransferase / 2-methoxy-6-polyprenyl-1,4-benzoquinol methylase: ubiE (GKQ23_22350).
(8) 5-Methoxy-2-methyl-3-(all-trans-polyprenyl)benzene-1,4-diol <=> 3-Demethylubiquinol. 5-Methoxy-2-methyl-3-(all-trans-polyprenyl)benzene-1,4-diol + Reduced acceptor + Oxygen <=> 3-Demethylubiquinol + Acceptor + H2O (R12067, EC 1.14.99.60). Catalysed by 3-demethoxyubiquinol 3-hydroxylase: ubiF (GKQ23_17515).
(9) 3-Demethylubiquinol <=> Ubiquinol. S-Adenosyl-L-methionine + 3-Demethylubiquinol <=> S-Adenosyl-L-homocysteine + Ubiquinol (R12657, EC 2.1.1.64). Catalysed by 2-polyprenyl-6-hydroxyphenyl methylase / 3-demethylubiquinone-9 3-methyltransferase: ubiG.

Reaction sequence 17
(1) D-Glyceraldehyde 3-phosphate + Pyruvate <=> 1-Deoxy-D-xylulose 5-phosphate. Pyruvate + D-Glyceraldehyde 3-phosphate <=> 1-Deoxy-D-xylulose 5-phosphate + CO2 (R05636, EC 2.2.1.7). Catalysed by 1-deoxy-D-xylulose-5-phosphate synthase: GKQ23_18680.
(2) 1-Deoxy-D-xylulose 5-phosphate <=> 2-C-Methyl-D-erythritol 4-phosphate. 2-C-Methyl-D-erythritol 4-phosphate + NADP+ <=> 1-Deoxy-D-xylulose 5-phosphate + NADPH + H+ (R05688, EC 1.1.1.267). Catalysed by 1-deoxy-D-xylulose-5-phosphate reductoisomerase: ispC (GKQ23_19405).
(3) 2-C-Methyl-D-erythritol 4-phosphate <=> 4-(Cytidine 5'-diphospho)-2-C-methyl-D-erythritol. 2-C-Methyl-D-erythritol 4-phosphate + CTP <=> 4-(Cytidine 5'-diphospho)-2-C-methyl-D-erythritol + Diphosphate (R05633, EC 2.7.7.60). Catalysed by 2-C-methyl-D-erythritol 4-phosphate cytidylyltransferase: ispD (GKQ23_05875).
(4) 4-(Cytidine 5'-diphospho)-2-C-methyl-D-erythritol <=> 2-Phospho-4-(cytidine 5'-diphospho)-2-C-methyl-D-erythritol. 4-(Cytidine 5'-diphospho)-2-C-methyl-D-erythritol + ATP <=> 2-Phospho-4-(cytidine 5'-diphospho)-2-C-methyl-D-erythritol + ADP (R05634, EC 2.7.1.148). Catalysed by 4-diphosphocytidyl-2-C-methyl-D-erythritol kinase: ispE (GKQ23_10390).
(5) 2-Phospho-4-(cytidine 5'-diphospho)-2-C-methyl-D-erythritol <=> 2-C-Methyl-D-erythritol 2,4-cyclodiphosphate. 2-Phospho-4-(cytidine 5'-diphospho)-2-C-methyl-D-erythritol <=> 2-C-Methyl-D-erythritol 2,4-cyclodiphosphate + CMP (R05637, EC 4.6.1.12). Catalysed by 2-C-methyl-D-erythritol 2,4-cyclodiphosphate synthase: ispF (GKQ23_05880).
(6) 2-C-Methyl-D-erythritol 2,4-cyclodiphosphate <=> 1-Hydroxy-2-methyl-2-butenyl 4-diphosphate. 2-C-Methyl-D-erythritol 2,4-cyclodiphosphate + 2 Reduced ferredoxin <=> 1-Hydroxy-2-methyl-2-butenyl 4-diphosphate + H2O + 2 Oxidized ferredoxin (R08689, EC 1.17.7.1). Catalysed by (E)-4-hydroxy-3-methylbut-2-enyl-diphosphate synthase: ispG (GKQ23_07020). Alternatively: 1-Hydroxy-2-methyl-2-butenyl 4-diphosphate + H2O + Oxidized flavodoxin <=> 2-C-Methyl-D-erythritol 2,4-cyclodiphosphate + Reduced flavodoxin (R10859, EC 1.17.7.3). Catalysed by (E)-4-hydroxy-3-methylbut-2-enyl-diphosphate synthase: ispG.
(7) 1-Hydroxy-2-methyl-2-butenyl 4-diphosphate <=> Isopentenyl diphosphate. 1-Hydroxy-2-methyl-2-butenyl 4-diphosphate + 2 Reduced ferredoxin + 2 H+ <=> Isopentenyl diphosphate + 2 Oxidized ferredoxin + H2O (R05884, EC 1.17.7.4). Catalysed by 4-hydroxy-3-methylbut-2-en-1-yl diphosphate reductase: ispH (GKQ23_20190).
(8) Isopentenyl diphosphate <=> Dimethylallyl diphosphate (R01123, EC 5.3.3.2). Catalysed by isopentenyl-diphosphate Delta-isomerase: GKQ23_16795.

Reaction sequence 18
(1) ADP <=> dADP. dADP + Thioredoxin disulfide + H2O <=> Thioredoxin + ADP (R02017, EC 1.17.4.1). Catalysed by ribonucleoside-diphosphate reductase alpha chain: nrdE (GKQ23_06420), nrdA (GKQ23_08410); ribonucleoside-diphosphate reductase beta chain: nrdF (GKQ23_06415), nrdB (GKQ23_08405).
(2) dADP <=> dATP. ATP + dADP <=> ADP + dATP (R01137, EC 2.7.4.6). Catalysed by nucleoside-diphosphate kinase: GKQ23_07000.
(3) New starting compound: GDP <=> dGDP. dGDP + Thioredoxin disulfide + H2O <=> GDP + Thioredoxin (R02019, EC 1.17.4.1). Catalysed by ribonucleoside-diphosphate reductase alpha chain: nrdE, nrdA; ribonucleoside-diphosphate reductase beta chain: nrdF, nrdB.
(4) dGDP <=> dGTP. ATP + dGDP <=> ADP + dGTP (R01857, EC 2.7.4.6). Catalysed by nucleoside-diphosphate kinase: GKQ23_07000.
(5) New starting compound: CDP <=> dCDP. dCDP + Thioredoxin disulfide + H2O <=> Thioredoxin + CDP (R02024, EC 1.17.4.1). Catalysed by ribonucleoside-diphosphate reductase alpha chain: nrdE, nrdA; ribonucleoside-diphosphate reductase beta chain: nrdF, nrdB.
(6) dCDP <=> dCTP. ATP + dCDP <=> ADP + dCTP (R02326, EC 2.7.4.6). Catalysed by nucleoside-diphosphate kinase: GKQ23_07000.

This pathway is Metabolic pathways - Erwinia sp. E602.
KEGG pathway erwe01100
